Valine, leucine, and isoleucine metabolism in an organism or community that the file does not name
Subsystem of GCF_000008545.1_ASM854v1 (knightmare0227/DuoMet), a genome-scale metabolic model of an organism or community that the file does not name. It holds 16 reactions and 12 genes.
The model file names no subsystems; reactions are grouped by the subsystem or pathway that their identifiers have in BiGG, VMH, KEGG or MetaCyc, so a group may be only a fragment of its pathway.

- (R)-2,3-Dihydroxy-3-methylbutanoate => 3-Methyl-2-oxobutanoate + H2O in the cytosol. Dihydroxy-acid dehydratase (2,3-dihydroxy-3-methylbutanoate) (EC 4.2.1.9), encoded by NP_228361.1.
- 3-Methyl-2-oxobutanoate + Acetyl-CoA + H2O => 3-Carboxy-3-hydroxy-4-methylpentanoate + Coenzyme A + H+ in the cytosol. 2-isopropylmalate synthase (EC 2.3.3.13), encoded by NP_228362.1 or NP_228363.1.
- 2-Isopropylmaleate + H2O <=> 3-Carboxy-3-hydroxy-4-methylpentanoate in the cytosol. 2-isopropylmalate hydratase (EC 4.2.1.33), encoded by NP_228364.1 and NP_228365.1.
- 2-Oxoglutarate + L-Valine <=> 3-Methyl-2-oxobutanoate + L-Glutamate in the cytosol. Valine transaminase (EC 2.6.1.42, 2.6.1.6), encoded by NP_228640.1.
- 3-Methyl-2-oxobutanoate + L-Alanine <=> Pyruvate + L-Valine in the cytosol. Valine-pyruvate aminotransferase (EC 2.6.1.66), encoded by NP_228937.1.
- 2-Oxobutanoate + H+ + Pyruvate => (S)-2-Aceto-2-hydroxybutanoate + CO2 in the cytosol. 2-aceto-2-hydroxybutanoate synthase (EC 2.2.1.6), encoded by NP_228358.1 and NP_228359.1.
- (S)-2-Aceto-2-hydroxybutanoate + H+ + Nicotinamide adenine dinucleotide phosphate - reduced <=> (R)-2,3-Dihydroxy-3-methylpentanoate + Nicotinamide adenine dinucleotide phosphate in the cytosol. Ketol-acid reductoisomerase (2-Acetolactate) (EC 1.1.1.86), encoded by NP_228360.1.
- (R)-2,3-Dihydroxy-3-methylpentanoate => (S)-3-Methyl-2-oxopentanoate + H2O in the cytosol. Dihydroxy-acid dehydratase (2,3-dihydroxy-3-methylpentanoate) (EC 4.2.1.9), encoded by NP_228361.1.
- 2-Oxoglutarate + L-Isoleucine <=> (S)-3-Methyl-2-oxopentanoate + L-Glutamate in the cytosol. Isoleucine transaminase (EC 2.6.1.42), encoded by NP_228640.1.
- 2-Oxoglutarate + L-Leucine <=> 4-Methyl-2-oxopentanoate + L-Glutamate in the cytosol. Leucine transaminase (EC 2.6.1.42, 2.6.1.6, 2.6.1.67), encoded by NP_228640.1.
- H+ + 2 Pyruvate => (S)-2-Acetolactate + CO2 in the cytosol. Acetolactate synthase (EC 2.2.1.6), encoded by NP_228358.1 and NP_228359.1.
- (R)-2,3-Dihydroxy-3-methylbutanoate + Nicotinamide adenine dinucleotide phosphate <=> (S)-2-Acetolactate + H+ + Nicotinamide adenine dinucleotide phosphate - reduced in the cytosol. Ketol-acid reductoisomerase (2,3-dihydroxy-3-methylbutanoate) (EC 1.1.1.383, 1.1.1.86), encoded by NP_228360.1.
- 3-Carboxy-2-hydroxy-4-methylpentanoate + Nicotinamide adenine dinucleotide => 3-Carboxy-4-methyl-2-oxopentanoate + H+ + Nicotinamide adenine dinucleotide - reduced in the cytosol. 3-isopropylmalate dehydrogenase (EC 1.1.1.85), encoded by NP_228366.1.
- 3-Carboxy-4-methyl-2-oxopentanoate + H+ => 4-Methyl-2-oxopentanoate + CO2 in the cytosol. 2-Oxo-4-methyl-3-carboxypentanoate decarboxylation (EC 1.1.1.85), spontaneous (no gene).
- 3-Carboxy-2-hydroxy-4-methylpentanoate <=> 2-Isopropylmaleate + H2O in the cytosol. 3-isopropylmalate dehydratase (EC 4.2.1.33), encoded by NP_228364.1 and NP_228365.1.
- L-Threonine => 2-Oxobutanoate + Ammonium in the cytosol. L-threonine deaminase (EC 4.3.1.19), encoded by NP_228167.1.

Genes: NP_228358.1, NP_228359.1, NP_228361.1, NP_228640.1, NP_228366.1, NP_228364.1, NP_228365.1, NP_228362.1, NP_228363.1, NP_228360.1, NP_228167.1, NP_228937.1